One subsystem of AGORA2 Lactobacillus crispatus ST1, a genome-scale metabolic model of Lactobacillus crispatus ST1, version 2.01: 111 reactions and 40 genes.
Reactions are grouped by the subsystem they have in other AGORA2 strains.

reaction | equation | compartment | EC | gene rule | PMID
14-methyl-hexa-decanoyl-ACP[acyl-carrier-protein] transferase | 14-methyl-hexa-decanoyl-ACP + CoA <-> acyl carrier protein + fa12coa,Anteiso-C17:0 CoA Anteisoheptadecanoyl-CoA | cytoplasm | 2.3.1.180 | - | -
2-methylbutanoyl-CoA[acyl-carrier-protein] transferase | 2-methylbutanoyl-CoA(4-) + acyl carrier protein <-> 2-methylbutanoyl-ACP,2-methylbutyryl-ACP + CoA | cytoplasm | 2.3.1.180 | - | -
15-methyl-hexa-decanoyl-ACP[acyl-carrier-protein] transferase | 15-methyl-hexa-decanoyl-ACP + CoA <-> acyl carrier protein + fa11coa, Iso-C17:0 CoA Isoheptadecanoyl-CoA | cytoplasm | 2.3.1.180 | - | -
3-methylbutanoyl-CoA[acyl-carrier-protein] transferase | acyl carrier protein + Isovaleryl-CoA <-> 3-methylbutanoyl-ACP,isovaleryl-ACP + CoA | cytoplasm | 2.3.1.180 | - | -
isoheptadecanoyl-1-acylglycerol-3-phosphate O-acyltransferase | 1-isoheptadecanoyl-sn-glycerol 3-phosphate (15-methyl-hexadecanoyl, iso-C17) + fa11coa, Iso-C17:0 CoA Isoheptadecanoyl-CoA -> CoA + 1,2-diisoheptadecanoyl-sn-glycerol 3-phosphate (15-methyl-hexadecanoyl, iso-C17) | cytoplasm | 2.3.1.51 | LCRIS_RS06415 or WP_005719295.1 or E6A57_RS00345 | -
isoheptadecanoyl-phosphatidate cytidylyltransferase | CTP + H+ + 1,2-diisoheptadecanoyl-sn-glycerol 3-phosphate (15-methyl-hexadecanoyl, iso-C17) -> CDP-1,2-diisoheptadecanoylglycerol (15-methyl-hexadecanoyl, iso-C17) + Diphosphate | cytoplasm | 2.7.7.41 | LCRIS_RS06380 or WP_041811003.1 | -
isoheptadecanoyl-CDPdiacylglycerolsn-glycerol-3-phosphate 3-phosphatidyltransferase | CDP-1,2-diisoheptadecanoylglycerol (15-methyl-hexadecanoyl, iso-C17) + Glycerol 3-phosphate -> CMP + H+ + Phosphatidylglycerophosphate (15-methyl-hexadecanoyl, iso-C17) | cytoplasm | 2.7.8.5 | WP_005718631.1 or LCRIS_RS03515 | -
isoheptadecanoyl-Phosphatidylglycerophosphate phosphohydrolase | H2O + Phosphatidylglycerophosphate (15-methyl-hexadecanoyl, iso-C17) -> Phosphatidylglycerol (15-methyl-hexadecanoyl, iso-C17) + phosphate | cytoplasm | 3.1.3.27 | - | -
isoheptadecanoyl-cardiolipin synthase | 2 Phosphatidylglycerol (15-methyl-hexadecanoyl, iso-C17) <-> cardiolipin (15-methyl-hexadecanoyl, iso-C17) + Glycerol | cytoplasm | 2.7.8.- | LCRIS_RS00540 or LCRIS_RS05205 | -
myristoyl-cardiolipin synthase | 2 Phosphatidylglycerol (ditetradecanoyl, n-C14:0) <-> cardiolipin (tetratetradecanoyl, n-C14:0) + Glycerol | cytoplasm | 2.7.8.- | LCRIS_RS00540 or LCRIS_RS05205 | -
palmitoyl-cardiolipin synthase | 2 Phosphatidylglycerol (dihexadecanoyl, n-C16:0) <-> cardiolipin (tetrahexadecanoyl, n-C16:0) + Glycerol | cytoplasm | 2.7.8.- | LCRIS_RS05205 or LCRIS_RS00540 | -
stearoyl-cardiolipin synthase | 2 Phosphatidylglycerol (dioctadecanoyl, n-C18:0) <-> cardiolipin (tetraoctadecanoyl, n-C18:0) + Glycerol | cytoplasm | 2.7.8.- | LCRIS_RS00540 or LCRIS_RS05205 | -
anteisopentadecanoyl-cardiolipin synthase | 2 Phosphatidylglycerol (12-methyl-tetradecanoyl, anteiso-C15) <-> cardiolipin (12-methyl-tetradecanoyl, anteiso-C15) + Glycerol | cytoplasm | 2.7.8.- | LCRIS_RS05205 or LCRIS_RS00540 | -
anteisoheptadecanoyl-cardiolipin synthase | 2 Phosphatidylglycerol (14-methyl-hexadecanoyl, anteiso-C17) <-> cardiolipin (14-methyl-hexadecanoyl, anteiso-C17) + Glycerol | cytoplasm | 2.7.8.- | LCRIS_RS05205 or LCRIS_RS00540 | -
isotetradecanoyl-cardiolipin synthase | 2 Phosphatidylglycerol (12-methyltridecanoyl, iso-C14) <-> cardiolipin (12-methyl-tridecanoyl, iso-C14) + Glycerol | cytoplasm | 2.7.8.- | LCRIS_RS00540 or LCRIS_RS05205 | -
isopentadecanoyl-cardiolipin synthase | 2 Phosphatidylglycerol (13-methyltetradecanoyl, iso-C15) <-> cardiolipin (13-methyl-tetradecanoyl, iso-C15) + Glycerol | cytoplasm | 2.7.8.- | LCRIS_RS05205 or LCRIS_RS00540 | -
isohexadecanoyl-cardiolipin synthase | 2 Phosphatidylglycerol (14-methylpentadecanoyl, iso-C16) <-> cardiolipin (14-methyl-pentadecanoyl, iso-C16) + Glycerol | cytoplasm | 2.7.8.- | LCRIS_RS00540 or LCRIS_RS05205 | -
Glycerol Kinase | ATP + Glycerol -> ADP + Glycerol 3-phosphate + H+ | cytoplasm | 2.7.1.30 | WP_013087003.1 or LCRIS_RS09460 | -
glycerol-3-phosphate acyltransferase (C12:0) | Dodecanoyl-ACP (n-C12:0ACP) + Glycerol 3-phosphate -> 1-acyl-sn-glycerol 3-phosphate(2-) + acyl carrier protein | cytoplasm | 2.3.1.15 | LCRIS_RS06570 and unknown gene | -
1-tetradecanoyl-sn-glycerol 3-phosphate O-acyltransferase (n-C12:0) | 1-acyl-sn-glycerol 3-phosphate(2-) + Dodecanoyl-ACP (n-C12:0ACP) -> acyl carrier protein + 1,2-didodecanoyl-sn-glycerol 3-phosphate | cytoplasm | 2.3.1.51 | LCRIS_RS06415 or WP_005719295.1 or E6A57_RS00345 | -
CDP-diacylglycerol synthetase (n-C12:0) | CTP + H+ + 1,2-didodecanoyl-sn-glycerol 3-phosphate -> CDP-1,2-didodecanoylglycerol + Diphosphate | cytoplasm | 2.7.7.41 | WP_041811003.1 or LCRIS_RS06380 | -
Phosphatidylglycerol synthase (n-C12:0) | CDP-1,2-didodecanoylglycerol + Glycerol 3-phosphate -> CMP + H+ + Phosphatidylglycerophosphate (didodecanoyl, n-C12:0) | cytoplasm | 2.7.8.5 | WP_005718631.1 or LCRIS_RS03515 | -
glycerol-3-phosphate acyltransferase (C14:0) | Glycerol 3-phosphate + Myristoyl-ACP (n-C14:0ACP) -> 1-tetradecanoyl-sn-glycerol 3-phosphate + acyl carrier protein | cytoplasm | 2.3.1.15 | LCRIS_RS06570 and unknown gene | -
myristoyl-1-acylglycerol-3-phosphate O-acyltransferase | 1-tetradecanoyl-sn-glycerol 3-phosphate + Tetradecanoyl-CoA (n-C14:0CoA) -> CoA + 1,2-ditetradecanoyl-sn-glycerol 3-phosphate | cytoplasm | 2.3.1.51 | WP_005719295.1 or LCRIS_RS06415 or E6A57_RS00345 | -
CDP-diacylglycerol synthetase (n-C14:0) | CTP + H+ + 1,2-ditetradecanoyl-sn-glycerol 3-phosphate -> CDP-1,2-ditetradecanoylglycerol + Diphosphate | cytoplasm | 2.7.7.41 | WP_041811003.1 or LCRIS_RS06380 | -
Phosphatidylglycerol synthase (n-C14:0) | CDP-1,2-ditetradecanoylglycerol + Glycerol 3-phosphate -> CMP + H+ + Phosphatidylglycerophosphate (ditetradecanoyl, n-C14:0) | cytoplasm | 2.7.8.5 | WP_005718631.1 or LCRIS_RS03515 | -
1-tetradecanoyl-sn-glycerol 3-phosphate O-acyltransferase (n-C14:0) | 1-tetradecanoyl-sn-glycerol 3-phosphate + Myristoyl-ACP (n-C14:0ACP) -> acyl carrier protein + 1,2-ditetradecanoyl-sn-glycerol 3-phosphate | cytoplasm | 2.3.1.51 | LCRIS_RS06415 or WP_005719295.1 or E6A57_RS00345 | -
glycerol-3-phosphate acyltransferase (C14:1) | Glycerol 3-phosphate + cis-tetradec-7-enoyl-[acyl-carrier protein] (n-C14:1) -> 1-tetradec-7-enoyl-sn-glycerol 3-phosphate + acyl carrier protein | cytoplasm | 2.3.1.15 | LCRIS_RS06570 and unknown gene | -
1-tetradec-7-enoyl-sn-glycerol 3-phosphate O-acyltransferase (n-C14:1) | 1-tetradec-7-enoyl-sn-glycerol 3-phosphate + cis-tetradec-7-enoyl-[acyl-carrier protein] (n-C14:1) -> acyl carrier protein + 1,2-ditetradec-7-enoyl-sn-glycerol 3-phosphate | cytoplasm | 2.3.1.51 | E6A57_RS00345 or LCRIS_RS06415 or WP_005719295.1 | -
CDP-diacylglycerol synthetase (n-C14:1) | CTP + H+ + 1,2-ditetradec-7-enoyl-sn-glycerol 3-phosphate -> CDP-1,2-ditetradec-7-enoylglycerol + Diphosphate | cytoplasm | 2.7.7.41 | WP_041811003.1 or LCRIS_RS06380 | -
Phosphatidylglycerol synthase (n-C14:1) | CDP-1,2-ditetradec-7-enoylglycerol + Glycerol 3-phosphate -> CMP + H+ + Phosphatidylglycerophosphate (ditetradec-7-enoyl, n-C14:1) | cytoplasm | 2.7.8.5 | LCRIS_RS03515 or WP_005718631.1 | -
glycerol-3-phosphate acyltransferase (C16:0) | Glycerol 3-phosphate + Palmitoyl-ACP (n-C16:0ACP) -> 1-hexadecanoyl-sn-glycerol 3-phosphate + acyl carrier protein | cytoplasm | 2.3.1.15 | LCRIS_RS06570 and unknown gene | -
palmitoyl-1-acylglycerol-3-phosphate O-acyltransferase | 1-hexadecanoyl-sn-glycerol 3-phosphate + Palmitoyl-CoA (n-C16:0CoA) -> CoA + 1,2-dihexadecanoyl-sn-glycerol 3-phosphate | cytoplasm | 2.3.1.51 | WP_005719295.1 or LCRIS_RS06415 or E6A57_RS00345 | -
CDP-diacylglycerol synthetase (n-C16:0) | CTP + H+ + 1,2-dihexadecanoyl-sn-glycerol 3-phosphate -> CDP-1,2-dihexadecanoylglycerol + Diphosphate | cytoplasm | 2.7.7.41 | LCRIS_RS06380 or WP_041811003.1 | -
Phosphatidylglycerol synthase (n-C16:0) | CDP-1,2-dihexadecanoylglycerol + Glycerol 3-phosphate -> CMP + H+ + Phosphatidylglycerophosphate (dihexadecanoyl, n-C16:0) | cytoplasm | 2.7.8.5 | WP_005718631.1 or LCRIS_RS03515 | -
1-hexadecanoyl-sn-glycerol 3-phosphate O-acyltransferase (n-C16:0) | 1-hexadecanoyl-sn-glycerol 3-phosphate + Palmitoyl-ACP (n-C16:0ACP) -> acyl carrier protein + 1,2-dihexadecanoyl-sn-glycerol 3-phosphate | cytoplasm | 2.3.1.51 | E6A57_RS00345 or WP_005719295.1 or LCRIS_RS06415 | -
glycerol-3-phosphate acyltransferase (C16:1) | Glycerol 3-phosphate + cis-hexadec-9-enoyl-[acyl-carrier protein] (n-C16:1) -> 1-hexadec-9-enoyl-sn-glycerol 3-phosphate + acyl carrier protein | cytoplasm | 2.3.1.15 | unknown gene and LCRIS_RS06570 | -
1-hexadec-7-enoyl-sn-glycerol 3-phosphate O-acyltransferase (n-C16:1) | 1-hexadec-9-enoyl-sn-glycerol 3-phosphate + cis-hexadec-9-enoyl-[acyl-carrier protein] (n-C16:1) -> acyl carrier protein + 1,2-dihexadec-9-enoyl-sn-glycerol 3-phosphate | cytoplasm | 2.3.1.51 | E6A57_RS00345 or WP_005719295.1 or LCRIS_RS06415 | -
CDP-diacylglycerol synthetase (n-C16:1) | CTP + H+ + 1,2-dihexadec-9-enoyl-sn-glycerol 3-phosphate -> CDP-1,2-dihexadec-9-enoylglycerol + Diphosphate | cytoplasm | 2.7.7.41 | WP_041811003.1 or LCRIS_RS06380 | -
Phosphatidylglycerol synthase (n-C16:1) | CDP-1,2-dihexadec-9-enoylglycerol + Glycerol 3-phosphate -> CMP + H+ + Phosphatidylglycerophosphate (dihexadec-9-enoyl, n-C16:1) | cytoplasm | 2.7.8.5 | LCRIS_RS03515 or WP_005718631.1 | -
glycerol-3-phosphate acyltransferase (C18:0) | Glycerol 3-phosphate + Octadecanoyl-ACP (n-C18:0ACP) -> 1-octadecanoyl-sn-glycerol 3-phosphate + acyl carrier protein | cytoplasm | 2.3.1.15 | LCRIS_RS06570 and unknown gene | -
stearoyl-1-acylglycerol-3-phosphate O-acyltransferase | 1-octadecanoyl-sn-glycerol 3-phosphate + Stearoyl-CoA (n-C18:0CoA) -> CoA + 1,2-dioctadecanoyl-sn-glycerol 3-phosphate | cytoplasm | 2.3.1.51 | E6A57_RS00345 or LCRIS_RS06415 or WP_005719295.1 | -
CDP-diacylglycerol synthetase (n-C18:0) | CTP + H+ + 1,2-dioctadecanoyl-sn-glycerol 3-phosphate -> CDP-1,2-dioctadecanoylglycerol + Diphosphate | cytoplasm | 2.7.7.41 | LCRIS_RS06380 or WP_041811003.1 | -
Phosphatidylglycerol synthase (n-C18:0) | CDP-1,2-dioctadecanoylglycerol + Glycerol 3-phosphate -> CMP + H+ + Phosphatidylglycerophosphate (dioctadecanoyl, n-C18:0) | cytoplasm | 2.7.8.5 | WP_005718631.1 or LCRIS_RS03515 | -
phosphatidylglycerol phosphate phosphatase (n-C18:0) | H2O + Phosphatidylglycerophosphate (dioctadecanoyl, n-C18:0) -> Phosphatidylglycerol (dioctadecanoyl, n-C18:0) + phosphate | cytoplasm | 3.1.3.27 | - | -
Phosphatidylserine syntase (n-C18:0) | CDP-1,2-dioctadecanoylglycerol + L-serine -> CMP + H+ + phosphatidylserine (dioctadecanoyl, n-C18:0) | cytoplasm | 2.7.8.8 | - | -
Phosphatidylserine decarboxylase (n-C18:0) | H+ + phosphatidylserine (dioctadecanoyl, n-C18:0) -> CO2 + phosphatidylethanolamine (dioctadecanoyl, n-C18:0) | cytoplasm | 4.1.1.65 | - | -
1-octadecanoyl-sn-glycerol 3-phosphate O-acyltransferase (n-C18:0) | 1-octadecanoyl-sn-glycerol 3-phosphate + Octadecanoyl-ACP (n-C18:0ACP) -> acyl carrier protein + 1,2-dioctadecanoyl-sn-glycerol 3-phosphate | cytoplasm | 2.3.1.51 | WP_005719295.1 or LCRIS_RS06415 or E6A57_RS00345 | -
glycerol-3-phosphate acyltransferase (C18:1) | Glycerol 3-phosphate + cis-octadec-11-enoyl-[acyl-carrier protein] (n-C18:1) -> 1-octadec-11-enoyl-sn-glycerol 3-phosphate + acyl carrier protein | cytoplasm | 2.3.1.15 | unknown gene and LCRIS_RS06570 | -
1-octadec-7-enoyl-sn-glycerol 3-phosphate O-acyltransferase (n-C18:1) | 1-octadec-11-enoyl-sn-glycerol 3-phosphate + cis-octadec-11-enoyl-[acyl-carrier protein] (n-C18:1) -> acyl carrier protein + 1,2-dioctadec-11-enoyl-sn-glycerol 3-phosphate | cytoplasm | 2.3.1.51 | WP_005719295.1 or LCRIS_RS06415 or E6A57_RS00345 | -
CDP-diacylglycerol synthetase (n-C18:1) | CTP + H+ + 1,2-dioctadec-11-enoyl-sn-glycerol 3-phosphate -> CDP-1,2-dioctadec-11-enoylglycerol + Diphosphate | cytoplasm | 2.7.7.41 | LCRIS_RS06380 or WP_041811003.1 | -
Phosphatidylglycerol synthase (n-C18:1) | CDP-1,2-dioctadec-11-enoylglycerol + Glycerol 3-phosphate -> CMP + H+ + Phosphatidylglycerophosphate (dioctadec-11-enoyl, n-C18:1) | cytoplasm | 2.7.8.5 | LCRIS_RS03515 or WP_005718631.1 | -
anteisopentadecanoyl-glycerol-3-phosphate O-acyltransferase | fa4coa,Anteiso-C15:0 CoA Anteisopentadecanoyl-CoA + Glycerol 3-phosphate + H+ -> 1-anteisopentadecanoyl-sn-glycerol 3-phosphate (12-methyl-tetradecanoyl, anteiso-C15) + CoA | cytoplasm | 2.3.1.15 | LCRIS_RS06570 and unknown gene | -
anteisopentadecanoyl-1-acylglycerol-3-phosphate O-acyltransferase | 1-anteisopentadecanoyl-sn-glycerol 3-phosphate (12-methyl-tetradecanoyl, anteiso-C15) + fa4coa,Anteiso-C15:0 CoA Anteisopentadecanoyl-CoA -> CoA + H+ + 1,2-dianteisopentadecanoyl-sn-glycerol 3-phosphate (12-methyl-tetradecanoyl, anteiso-C15) | cytoplasm | 2.3.1.51 | WP_005719295.1 or LCRIS_RS06415 or E6A57_RS00345 | -
anteisopentadecanoyl-phosphatidate cytidylyltransferase | CTP + H+ + 1,2-dianteisopentadecanoyl-sn-glycerol 3-phosphate (12-methyl-tetradecanoyl, anteiso-C15) -> CDP-1,2-dianteisopentadecanoylglycerol (12-methyl-tetradecanoyl, anteiso-C15) + Diphosphate | cytoplasm | 2.7.7.41 | WP_041811003.1 or LCRIS_RS06380 | -
anteisopentadecanoyl-CDPdiacylglycerolsn-glycerol-3-phosphate 3-phosphatidyltransferase | CDP-1,2-dianteisopentadecanoylglycerol (12-methyl-tetradecanoyl, anteiso-C15) + Glycerol 3-phosphate -> CMP + H+ + Phosphatidylglycerophosphate (12-methyl-tetradecanoyl, anteiso-C15) | cytoplasm | 2.7.8.5 | WP_005718631.1 or LCRIS_RS03515 | -
anteisoheptadecanoyl-glycerol-3-phosphate O-acyltransferase | fa12coa,Anteiso-C17:0 CoA Anteisoheptadecanoyl-CoA + Glycerol 3-phosphate -> 1-anteisoheptadecanoyl-sn-glycerol 3-phosphate (14-methyl-hexadecanoyl, anteiso-C17) + CoA | cytoplasm | 2.3.1.15 | unknown gene and LCRIS_RS06570 | -
anteisoheptadecanoyl-1-acylglycerol-3-phosphate O-acyltransferase | 1-anteisoheptadecanoyl-sn-glycerol 3-phosphate (14-methyl-hexadecanoyl, anteiso-C17) + fa12coa,Anteiso-C17:0 CoA Anteisoheptadecanoyl-CoA -> CoA + 1,2-dianteisoheptadecanoyl-sn-glycerol 3-phosphate (14-methyl-hexadecanoyl, anteiso-C17) | cytoplasm | 2.3.1.51 | E6A57_RS00345 or LCRIS_RS06415 or WP_005719295.1 | -
anteisoheptadecanoyl-phosphatidate cytidylyltransferase | CTP + H+ + 1,2-dianteisoheptadecanoyl-sn-glycerol 3-phosphate (14-methyl-hexadecanoyl, anteiso-C17) -> CDP-1,2-dianteisoheptadecanoylglycerol (14-methyl-hexadecanoyl, anteiso-C17) + Diphosphate | cytoplasm | 2.7.7.41 | WP_041811003.1 or LCRIS_RS06380 | -
anteisoheptadecanoyl-CDPdiacylglycerolsn-glycerol-3-phosphate 3-phosphatidyltransferase | CDP-1,2-dianteisoheptadecanoylglycerol (14-methyl-hexadecanoyl, anteiso-C17) + Glycerol 3-phosphate -> CMP + H+ + Phosphatidylglycerophosphate (14-methyl-hexadecanoyl, anteiso-C17) | cytoplasm | 2.7.8.5 | LCRIS_RS03515 or WP_005718631.1 | -
anteisoheptadecanoyl-Phosphatidylglycerophosphate phosphohydrolase | H2O + Phosphatidylglycerophosphate (14-methyl-hexadecanoyl, anteiso-C17) -> Phosphatidylglycerol (14-methyl-hexadecanoyl, anteiso-C17) + phosphate | cytoplasm | 3.1.3.27 | - | -
anteisoheptadecanoyl-CDPdiacylglycerol-serine O-phosphatidyltransferase | CDP-1,2-dianteisoheptadecanoylglycerol (14-methyl-hexadecanoyl, anteiso-C17) + L-serine -> CMP + H+ + Phosphatidylserine (14-methyl-hexadecanoyl, anteiso-C17) | cytoplasm | 2.7.8.8 | - | -
anteisoheptadecanoyl-phosphatidylserine decarboxylase | H+ + Phosphatidylserine (14-methyl-hexadecanoyl, anteiso-C17) -> CO2 + Phosphatidylethanolamine (14-methyl-hexadecanoyl, anteiso-C17) | cytoplasm | 4.1.1.65 | - | -
isotetradecanoyl-glycerol-3-phosphate O-acyltransferase | Glycerol 3-phosphate + H+ + fa1coa,Iso-C14:0 CoA Isotetradecanoyl-CoA -> 1-isotetradecanoyl-sn-glycerol 3-phosphate (12-methyl-tridecanoyl, iso-C14) + CoA | cytoplasm | 2.3.1.15 | LCRIS_RS06570 and unknown gene | -
isotetradecanoyl-1-acylglycerol-3-phosphate O-acyltransferase | 1-isotetradecanoyl-sn-glycerol 3-phosphate (12-methyl-tridecanoyl, iso-C14) + fa1coa,Iso-C14:0 CoA Isotetradecanoyl-CoA -> CoA + H+ + 1,2-diisotetradecanoyl-sn-glycerol 3-phosphate (12-methyl-tridecanoyl, iso-C14) | cytoplasm | 2.3.1.51 | E6A57_RS00345 or LCRIS_RS06415 or WP_005719295.1 | -
isotetradecanoyl-phosphatidate cytidylyltransferase | CTP + H+ + 1,2-diisotetradecanoyl-sn-glycerol 3-phosphate (12-methyl-tridecanoyl, iso-C14) -> CDP-1,2-diisotetradecanoylglycerol (12-methyl-tridecanoyl, iso-C14) + Diphosphate | cytoplasm | 2.7.7.41 | LCRIS_RS06380 or WP_041811003.1 | -
isotetradecanoyl-CDPdiacylglycerolsn-glycerol-3-phosphate 3-phosphatidyltransferase | CDP-1,2-diisotetradecanoylglycerol (12-methyl-tridecanoyl, iso-C14) + Glycerol 3-phosphate -> CMP + H+ + Phosphatidylglycerophosphate (12-methyltridecanoyl, iso-C14) | cytoplasm | 2.7.8.5 | LCRIS_RS03515 or WP_005718631.1 | -
isopentadecanoyl-glycerol-3-phosphate O-acyltransferase | Glycerol 3-phosphate + H+ + fa3coa,Iso-C15:0 CoA Isopentadecanoyl-CoA -> 1-isopentadecanoyl-sn-glycerol 3-phosphate (13-methyl-tetradecanoyl, iso-C15) + CoA | cytoplasm | 2.3.1.15 | LCRIS_RS06570 and unknown gene | -
isopentadecanoyl-1-acylglycerol-3-phosphate O-acyltransferase | 1-isopentadecanoyl-sn-glycerol 3-phosphate (13-methyl-tetradecanoyl, iso-C15) + fa3coa,Iso-C15:0 CoA Isopentadecanoyl-CoA -> CoA + H+ + 1,2-diisopentadecanoyl-sn-glycerol 3-phosphate (13-methyl-tetradecanoyl, iso-C15) | cytoplasm | 2.3.1.51 | E6A57_RS00345 or WP_005719295.1 or LCRIS_RS06415 | -
isopentadecanoyl-phosphatidate cytidylyltransferase | CTP + H+ + 1,2-diisopentadecanoyl-sn-glycerol 3-phosphate (13-methyl-tetradecanoyl, iso-C15) -> CDP-1,2-diisopentadecanoylglycerol (13-methyl-tetradecanoyl, iso-C15) + Diphosphate | cytoplasm | 2.7.7.41 | WP_041811003.1 or LCRIS_RS06380 | -
isopentadecanoyl-CDPdiacylglycerolsn-glycerol-3-phosphate 3-phosphatidyltransferase | CDP-1,2-diisopentadecanoylglycerol (13-methyl-tetradecanoyl, iso-C15) + Glycerol 3-phosphate -> CMP + H+ + Phosphatidylglycerophosphate (13-methyltetradecanoyl, iso-C15) | cytoplasm | 2.7.8.5 | WP_005718631.1 or LCRIS_RS03515 | -
isohexadecanoyl-glycerol-3-phosphate O-acyltransferase | Glycerol 3-phosphate + H+ + fa6coa,Iso-C16:0 CoA Isohexadecanoyl-CoA -> 1-isohexadecanoyl-sn-glycerol 3-phosphate (14-methyl-pentadecanoyl, iso-C16) + CoA | cytoplasm | 2.3.1.15 | LCRIS_RS06570 and unknown gene | -
isohexadecanoyl-1-acylglycerol-3-phosphate O-acyltransferase | 1-isohexadecanoyl-sn-glycerol 3-phosphate (14-methyl-pentadecanoyl, iso-C16) + fa6coa,Iso-C16:0 CoA Isohexadecanoyl-CoA -> CoA + H+ + 1,2-diisohexadecanoyl-sn-glycerol 3-phosphate (14-methyl-pentadecanoyl, iso-C16) | cytoplasm | 2.3.1.51 | E6A57_RS00345 or WP_005719295.1 or LCRIS_RS06415 | -
isohexadecanoyl-phosphatidate cytidylyltransferase | CTP + H+ + 1,2-diisohexadecanoyl-sn-glycerol 3-phosphate (14-methyl-pentadecanoyl, iso-C16) -> CDP-1,2-diisohexadecanoylglycerol (14-methyl-pentadecanoyl, iso-C16) + Diphosphate | cytoplasm | 2.7.7.41 | LCRIS_RS06380 or WP_041811003.1 | -
isohexadecanoyl-CDPdiacylglycerolsn-glycerol-3-phosphate 3-phosphatidyltransferase | CDP-1,2-diisohexadecanoylglycerol (14-methyl-pentadecanoyl, iso-C16) + Glycerol 3-phosphate -> CMP + H+ + Phosphatidylglycerophosphate (14-methylpentadecanoyl, iso-C16) | cytoplasm | 2.7.8.5 | LCRIS_RS03515 or WP_005718631.1 | -
isoheptadecanoyl-glycerol-3-phosphate O-acyltransferase | Glycerol 3-phosphate + fa11coa, Iso-C17:0 CoA Isoheptadecanoyl-CoA -> 1-isoheptadecanoyl-sn-glycerol 3-phosphate (15-methyl-hexadecanoyl, iso-C17) + CoA | cytoplasm | 2.3.1.15 | unknown gene and LCRIS_RS06570 | -
glycerol-3-phosphate cytidylyltransferase | CTP + Glycerol 3-phosphate + H+ -> CDPglycerol + Diphosphate | cytoplasm | 2.7.7.39 | tagD or LCRIS_RS02730 | -
Glycerol-3-Phosphate Dehydrogenase (NAD) | Glycerol 3-phosphate + NAD+ <-> Dihydroxyacetone phosphate + H+ + NADH | cytoplasm | 1.1.1.94 | LCRIS_RS03580 or LCRIS_RS03580 | -
Alkaline Phosphatase | Dihydroxyacetone phosphate + H2O -> glycerone + phosphate | cytoplasm | 3.1.3.1 | WP_013086601.1 or WP_041810929.1 or E6A57_RS05055 or WP_005724276.1 | -
glycerol-3-phosphate dehydrogenase (NADP) | Glycerol 3-phosphate + NADP+ -> Dihydroxyacetone phosphate + H+ + NADPH | cytoplasm | 1.1.1.94 | LCRIS_RS03580 or LCRIS_RS03580 | -
glycerol-3-phosphate dehydrogenase (ubiquinone-8) | Glycerol 3-phosphate + Ubiquinone-8 -> Dihydroxyacetone phosphate + Ubiquinol-8 | cytoplasm | 1.1.99.5 | WP_013086058.1 | -
glycerol 3 phosphate dehydrogenase FAD | FAD + Glycerol 3-phosphate -> Dihydroxyacetone phosphate + FADH2 | cytoplasm | 1.1.5.3 | WP_013086058.1 | -
Glycerophosphodiester glycerophosphohydrolase | Glycerophosphodiester + H2O <-> Glycerol 3-phosphate + H+ + alcohol | cytoplasm | - | WP_013085652.1 | -
isoheptadecanoyl-CDPdiacylglycerol-serine O-phosphatidyltransferase | CDP-1,2-diisoheptadecanoylglycerol (15-methyl-hexadecanoyl, iso-C17) + L-serine -> CMP + H+ + Phosphatidylserine (15-methyl-hexadecanoyl, iso-C17) | cytoplasm | 2.7.8.8 | - | -
isoheptadecanoyl-phosphatidylserine decarboxylase | H+ + Phosphatidylserine (15-methyl-hexadecanoyl, iso-C17) -> CO2 + Phosphatidylethanolamine (15-methyl-hexadecanoyl, iso-C17) | cytoplasm | 4.1.1.65 | - | -
CTP:D-fructose-6-phosphate 1-phosphotransferase | CTP + D-Fructose 6-phosphate <-> CDP + D-Fructose 1,6-bisphosphate + H+ | cytoplasm | - | LCRIS_RS09895 or LCRIS_RS09900 | -
diacylglycerol kinase (n-C12:0) | 1,2-Diacyl-sn-glycerol (didodecanoyl, n-C12:0) + ATP -> ADP + H+ + 1,2-didodecanoyl-sn-glycerol 3-phosphate | cytoplasm | 2.7.1.107 | E6A57_RS02790 or WP_013086254.1 | -
diacylglycerol kinase (n-C14:0) | 1,2-Diacyl-sn-glycerol (ditetradecanoyl, n-C14:0) + ATP -> ADP + H+ + 1,2-ditetradecanoyl-sn-glycerol 3-phosphate | cytoplasm | 2.7.1.107 | WP_013086254.1 or E6A57_RS02790 | -
diacylglycerol kinase (n-C14:1) | 1,2-Diacyl-sn-glycerol (ditetradec-7-enoyl, n-C14:1) + ATP -> ADP + H+ + 1,2-ditetradec-7-enoyl-sn-glycerol 3-phosphate | cytoplasm | 2.7.1.107 | E6A57_RS02790 or WP_013086254.1 | -
diacylglycerol kinase (n-C16:0) | 1,2-Diacyl-sn-glycerol (dihexadecanoyl, n-C16:0) + ATP -> ADP + H+ + 1,2-dihexadecanoyl-sn-glycerol 3-phosphate | cytoplasm | 2.7.1.107 | WP_013086254.1 or E6A57_RS02790 | -
diacylglycerol kinase (n-C16:1) | 1,2-Diacyl-sn-glycerol (dihexadec-9-enoyl, n-C16:1) + ATP -> ADP + H+ + 1,2-dihexadec-9-enoyl-sn-glycerol 3-phosphate | cytoplasm | 2.7.1.107 | E6A57_RS02790 or WP_013086254.1 | -
diacylglycerol kinase (n-C18:0) | 1,2-Diacyl-sn-glycerol (dioctadecanoyl, n-C18:0) + ATP -> ADP + H+ + 1,2-dioctadecanoyl-sn-glycerol 3-phosphate | cytoplasm | 2.7.1.107 | WP_013086254.1 or E6A57_RS02790 | -
diacylglycerol kinase (n-C18:1) | 1,2-Diacyl-sn-glycerol (dioctadec-11-enoyl, n-C18:1) + ATP -> ADP + H+ + 1,2-dioctadec-11-enoyl-sn-glycerol 3-phosphate | cytoplasm | 2.7.1.107 | WP_013086254.1 or E6A57_RS02790 | -
Ethanolamine-Phosphate Cytidylyltransferase | (2-Aminoethyl)phosphonate + CTP + H+ -> CMP-2-aminoethylphosphonate + Diphosphate | cytoplasm | 2.7.7.14 | LCRIS_RS07505 | -
Glycerol 1,2-cyclic phosphate 2-glycerophosphohydrolase | Glycerol 1,2-cyclic phosphate + H2O <-> DL-Glyceryl 1-phosphate | cytoplasm | - | WP_013085652.1 | -
Glycerophosphodiester Phosphodiesterase (Glycerophosphocholine) | sn-Glycero-3-phosphocholine + H2O -> Choline + Glycerol 3-phosphate + H+ | cytoplasm | 3.1.4.2, 3.1.4.46 | LCRIS_RS02160 or LCRIS_RS02620 or WP_005720508.1 or WP_013085932.1 or LCRIS_RS00465 or WP_013085652.1 | -
Choline dehydrogenase (NADP) | Choline + NADP+ <-> betaine aldehyde + H+ + NADPH | cytoplasm | - | LCRIS_RS02450 | -
Glycerophosphodiester phosphodiesterase (Glycerophosphoethanolamine) | sn-Glycero-3-phosphoethanolamine + H2O -> Ethanolamine + Glycerol 3-phosphate + H+ | cytoplasm | 3.1.4.46 | LCRIS_RS02160 or WP_005720508.1 or LCRIS_RS02620 or LCRIS_RS00465 or WP_013085932.1 or WP_013085652.1 | -
Glycerophosphodiester phosphodiesterase (Glycerophosphoglycerol) | Glycerophosphoglycerol + H2O -> Glycerol 3-phosphate + Glycerol + H+ | cytoplasm | 3.1.4.46 | WP_013085932.1 or LCRIS_RS00465 or LCRIS_RS02620 or WP_005720508.1 or LCRIS_RS02160 | -
anteisoheptadecanoyl-Diacylglycerol kinase | 1,2-Dianteisoheptadecanoyl-sn-glycerol + ATP -> ADP + H+ + 1,2-dianteisoheptadecanoyl-sn-glycerol 3-phosphate (14-methyl-hexadecanoyl, anteiso-C17) | cytoplasm | 2.7.1.107 | E6A57_RS02790 or WP_013086254.1 | -
anteisopentadecanoyl-Diacylglycerol kinase | 1,2-Dianteisopentadecanoyl-sn-glycerol + ATP -> ADP + H+ + 1,2-dianteisopentadecanoyl-sn-glycerol 3-phosphate (12-methyl-tetradecanoyl, anteiso-C15) | cytoplasm | 2.7.1.107 | WP_013086254.1 or E6A57_RS02790 | -
isoheptadecanoyl-Diacylglycerol kinase | 1,2-Diisoheptadecanoyl-sn-glycerol + ATP -> ADP + H+ + 1,2-diisoheptadecanoyl-sn-glycerol 3-phosphate (15-methyl-hexadecanoyl, iso-C17) | cytoplasm | 2.7.1.107 | E6A57_RS02790 or WP_013086254.1 | -
isohexadecanoyl-Diacylglycerol kinase | 1,2-Diisohexadecanoyl-sn-glycerol + ATP -> ADP + H+ + 1,2-diisohexadecanoyl-sn-glycerol 3-phosphate (14-methyl-pentadecanoyl, iso-C16) | cytoplasm | 2.7.1.107 | E6A57_RS02790 or WP_013086254.1 | -
isopentadecanoyl-Diacylglycerol kinase | 1,2-Diisopentadecanoyl-sn-glycerol + ATP -> ADP + H+ + 1,2-diisopentadecanoyl-sn-glycerol 3-phosphate (13-methyl-tetradecanoyl, iso-C15) | cytoplasm | 2.7.1.107 | WP_013086254.1 or E6A57_RS02790 | -
isotetradecanoyl-Diacylglycerol kinase | 1,2-Diisotetradecanoyl-sn-glycerol + ATP -> ADP + H+ + 1,2-diisotetradecanoyl-sn-glycerol 3-phosphate (12-methyl-tridecanoyl, iso-C14) | cytoplasm | 2.7.1.107 | WP_013086254.1 or E6A57_RS02790 | -
Lysolecithin 2,3-acylmutase | 2-Acyl-Sn-Glycero-3-Phosphocholine <-> lysophosphatidylcholine | cytoplasm | - | LCRIS_RS03765 or glmM | -
Malonyl-ACP synthase | Acetoacetyl-ACP + CO2 + CoA -> Acetyl-CoA + H+ + Malonyl-[acyl-carrier protein] | cytoplasm | - | - | -
apolipoprotein N acyl transferase | Acetyl-CoA + H2O + 2,3,4,5-Tetrahydrodipicolinate <-> N Acetyl L 2 amino 6 oxopimelate + CoA | cytoplasm | 2.3.1.- | 748671.3.488.peg or 748671.3.856.peg or 748671.3.965.peg | -
Serine-phosphoethanolamine ethanolaminephosphohydrolase | H2O + Serine phosphoethanolamine <-> O-phosphonatoethanaminium(1-) + H+ + L-serine | cytoplasm | - | WP_005722382.1 | -
Phosphoethanolamine Cytidyltransferase | CTP + O-phosphonatoethanaminium(1-) + H+ -> CDP-ethanolamine(1-) + Diphosphate | cytoplasm | 2.7.7.14 | LCRIS_RS07505 | -
Alkyl Acylglycerol Phosphoethanolamine Transferase | 1-alkyl 2-acylglycerol + CDP-ethanolamine(1-) + H+ -> 1-alkyl 2-acylglycerol 3-phosphoethanolamine + CMP + H2O | cytoplasm | - | LCRIS_RS04260 or mraY | -

Genes: WP_005719295.1, LCRIS_RS06415, E6A57_RS00345, LCRIS_RS04260, mraY, WP_013086601.1, WP_041810929.1, E6A57_RS05055, WP_005724276.1, 748671.3.488.peg, 748671.3.856.peg, 748671.3.965.peg, LCRIS_RS02450, LCRIS_RS00540, LCRIS_RS05205, LCRIS_RS09895, LCRIS_RS09900, E6A57_RS02790, WP_013086254.1, WP_041811003.1, LCRIS_RS06380, LCRIS_RS07505, LCRIS_RS06570, tagD, LCRIS_RS02730, LCRIS_RS03580, WP_013086058.1, WP_013085652.1, WP_013087003.1, LCRIS_RS09460, LCRIS_RS02160, LCRIS_RS02620, WP_005720508.1, WP_013085932.1, LCRIS_RS00465, LCRIS_RS03765, glmM, WP_005718631.1, LCRIS_RS03515, WP_005722382.1

Subsystem: Glycerophospholipid metabolism